One subsystem of YL45 (AGStecher/OMM12-Resource), a genome-scale metabolic model of Turicimonas muris: 4 reactions and 3 genes.

1. ATP:L-aspartate 4-phosphotransferase, EC 2.7.2.4
   ATP + L-Aspartate ⇌ ADP + 4-Phospho-L-aspartate  (cytosol)
   Genes: QQQ96572_1

2. L-Aspartate-4-semialdehyde:NADP+ oxidoreductase (phosphorylating), EC 1.2.1.11
   Phosphate + NADP + L-Aspartate4-semialdehyde ⇌ H+ + NADPH + 4-Phospho-L-aspartate  (cytosol)
   Genes: QQQ98086_1

3. L-Homoserine:NAD+ oxidoreductase, EC 1.1.1.3
   H+ + NADH + L-Aspartate4-semialdehyde → NAD + L-Homoserine  (cytosol)
   Genes: QQQ97390_1

4. L-Homoserine:NADP+ oxidoreductase, EC 1.1.1.3
   H+ + NADPH + L-Aspartate4-semialdehyde → NADP + L-Homoserine  (cytosol)
   Genes: QQQ97390_1

Subsystem: L-homoserine biosynthesis